Biosynthesis of secondary metabolites - Fulvia fulva (part 2 of 3)
KEGG pathway ffu01110
Organism: Fulvia fulva (Eukaryotes > Fungi > Ascomycetes > Dothideomycetes)
Projected from a reference pathway through KEGG orthologs, so not all of it need apply to this organism.

## Riboflavin biosynthesis, plants and bacteria, GTP => riboflavin/FMN/FAD (module M00125, partly present)
8) Riboflavin <=> FMN. ATP + Riboflavin <=> ADP + FMN (R00549, EC 2.7.1.26). Catalysed by riboflavin kinase: CLAFUR5_00688.
9) FMN <=> FAD. ATP + FMN <=> Diphosphate + FAD (R00161, EC 2.7.7.2). Catalysed by FAD synthetase: CLAFUR5_11341.

## Pantothenate biosynthesis, valine/L-aspartate => pantothenate (module M00119, partly present)
1) L-Valine <=> 3-Methyl-2-oxobutanoic acid. Reaction R01214 (CLAFUR5_00431, CLAFUR5_04800, CLAFUR5_06231, CLAFUR5_13836), as in step 5 of module M00019.
2) 3-Methyl-2-oxobutanoic acid <=> 2-Dehydropantoate. 5,10-Methylenetetrahydrofolate + 3-Methyl-2-oxobutanoic acid + H2O <=> Tetrahydrofolate + 2-Dehydropantoate (R01226, EC 2.1.2.11). Catalysed by 3-methyl-2-oxobutanoate hydroxymethyltransferase: CLAFUR5_00695.
3) 2-Dehydropantoate <=> (R)-Pantoate. (R)-Pantoate + NADP+ <=> 2-Dehydropantoate + NADPH + H+ (R02472, EC 1.1.1.169). Catalysed by 2-dehydropantoate 2-reductase: CLAFUR5_04317, CLAFUR5_05843, CLAFUR5_12315, CLAFUR5_14282.
4) New starting compound: L-Aspartate <=> beta-Alanine. L-Aspartate <=> beta-Alanine + CO2 (R00489, EC 4.1.1.15). Catalysed by glutamate decarboxylase: CLAFUR5_12951.
5) (R)-Pantoate + beta-Alanine <=> Pantothenate. ATP + (R)-Pantoate + beta-Alanine <=> AMP + Diphosphate + Pantothenate (R02473, EC 6.3.2.1). Catalysed by pantoate--beta-alanine ligase: CLAFUR5_11346.

## Ornithine-ammonia cycle (module M00978, partly present)
1) Ammonia <=> L-Glutamine. ATP + L-Glutamate + Ammonia <=> ADP + Orthophosphate + L-Glutamine (R00253, EC 6.3.1.2). Catalysed by glutamine synthetase: CLAFUR5_01225, CLAFUR5_04402.
2) L-Glutamine <=> Carbamoyl phosphate. 2 ATP + L-Glutamine + HCO3- + H2O <=> 2 ADP + Orthophosphate + L-Glutamate + Carbamoyl phosphate (R00575, EC 6.3.5.5). Catalysed by carbamoyl-phosphate synthase large subunit: CLAFUR5_08500; carbamoyl-phosphate synthase small subunit: CLAFUR5_06107.
3) Carbamoyl phosphate <=> L-Citrulline. Carbamoyl phosphate + L-Ornithine <=> Orthophosphate + L-Citrulline (R01398, EC 2.1.3.3). Catalysed by ornithine carbamoyltransferase: CLAFUR5_13671.
4) L-Citrulline <=> N-(L-Arginino)succinate. ATP + L-Citrulline + L-Aspartate <=> AMP + Diphosphate + N-(L-Arginino)succinate (R01954, EC 6.3.4.5). Catalysed by argininosuccinate synthase: CLAFUR5_10691.
5) N-(L-Arginino)succinate <=> L-Arginine. N-(L-Arginino)succinate <=> Fumarate + L-Arginine (R01086, EC 4.3.2.1). Catalysed by argininosuccinate lyase: CLAFUR5_13440.
6) L-Arginine <=> CO2 + Ammonia. Reaction R13308. No gene is listed for this step.

## Threonine biosynthesis, aspartate => homoserine => threonine (module M00018, partly present)
1) L-Aspartate <=> 4-Phospho-L-aspartate. ATP + L-Aspartate <=> ADP + 4-Phospho-L-aspartate (R00480, EC 2.7.2.4). Catalysed by aspartate kinase: CLAFUR5_07378.
2) 4-Phospho-L-aspartate <=> L-Aspartate 4-semialdehyde. L-Aspartate 4-semialdehyde + Orthophosphate + NADP+ <=> 4-Phospho-L-aspartate + NADPH + H+ (R02291, EC 1.2.1.11). Catalysed by aspartate-semialdehyde dehydrogenase: CLAFUR5_14517.
3) L-Aspartate 4-semialdehyde <=> L-Homoserine. L-Homoserine + NAD+ <=> L-Aspartate 4-semialdehyde + NADH + H+ (R01773, EC 1.1.1.3). Catalysed by homoserine dehydrogenase: CLAFUR5_10507. Alternatively: L-Homoserine + NADP+ <=> L-Aspartate 4-semialdehyde + NADPH + H+ (R01775, EC 1.1.1.3). Catalysed by homoserine dehydrogenase: CLAFUR5_10507.
4) L-Homoserine <=> O-Phospho-L-homoserine. Reaction R01771. No gene is listed for this step.
5) O-Phospho-L-homoserine <=> L-Threonine. Reaction R01466. No gene is listed for this step.

## Further reactions
  Cycloartenol <=> 24-Methylidenecycloartanol. Cycloartenol + S-Adenosyl-L-methionine <=> 24-Methylidenecycloartanol + S-Adenosyl-L-homocysteine (R07481, EC 2.1.1.41). Catalysed by sterol 24-C-methyltransferase: CLAFUR5_00943, CLAFUR5_09835.
  Obtusifoliol <=> 4alpha-Methyl-5alpha-ergosta-8,14,24(28)-trien-3beta-ol. Obtusifoliol + 3 [Reduced NADPH---hemoprotein reductase] + 3 Oxygen <=> 4alpha-Methyl-5alpha-ergosta-8,14,24(28)-trien-3beta-ol + Formate + 3 [Oxidized NADPH---hemoprotein reductase] + 4 H2O (R05731, EC 1.14.14.154). Catalysed by sterol 14alpha-demethylase: CLAFUR5_12471.
  4alpha-Methyl-5alpha-ergosta-8,14,24(28)-trien-3beta-ol <=> 4alpha-Methylfecosterol. 4alpha-Methyl-5alpha-ergosta-8,14,24(28)-trien-3beta-ol + NADPH + H+ <=> 4alpha-Methylfecosterol + NADP+ (R07483, EC 1.3.1.70). Catalysed by Delta14-sterol reductase: CLAFUR5_01573.
  4alpha-Methylfecosterol <=> 24-Methylenelophenol (R07484, EC 5.3.3.5). Catalysed by cholestenol Delta-isomerase: CLAFUR5_03219.
  Delta7-Avenasterol <=> 5-Dehydroavenasterol. Delta7-Avenasterol + 2 Ferrocytochrome b5 + Oxygen + 2 H+ <=> 5-Dehydroavenasterol + 2 Ferricytochrome b5 + 2 H2O (R07486, EC 1.14.19.20). Catalysed by Delta7-sterol 5-desaturase: CLAFUR5_07160.
  5-Dehydroavenasterol <=> Isofucosterol (R07487, EC 1.3.1.21). Catalysed by 7-dehydrocholesterol reductase: CLAFUR5_03217, CLAFUR5_09494.
  5-Dehydroepisterol <=> 24-Methylenecholesterol (R07492, EC 1.3.1.21). Catalysed by 7-dehydrocholesterol reductase: CLAFUR5_03217, CLAFUR5_09494.
  OPC8-CoA <=> trans-2-Enoyl-OPC8-CoA. OPC8-CoA + FAD <=> trans-2-Enoyl-OPC8-CoA + FADH2 (R07888, EC 1.3.3.6). Catalysed by acyl-CoA oxidase: CLAFUR5_01696, CLAFUR5_13467.
  3-Oxo-OPC8-CoA <=> OPC6-CoA. OPC6-CoA + Acetyl-CoA <=> CoA + 3-Oxo-OPC8-CoA (R07891, EC 2.3.1.16). Catalysed by acetyl-CoA acyltransferase 1: CLAFUR5_03053, CLAFUR5_05468, CLAFUR5_09937.
  OPC6-CoA <=> trans-2-Enoyl-OPC6-CoA. OPC6-CoA + FAD <=> trans-2-Enoyl-OPC6-CoA + FADH2 (R07892, EC 1.3.3.6). Catalysed by acyl-CoA oxidase: CLAFUR5_01696, CLAFUR5_13467.
  3-Oxo-OPC6-CoA <=> OPC4-CoA. OPC4-CoA + Acetyl-CoA <=> CoA + 3-Oxo-OPC6-CoA (R07895, EC 2.3.1.16). Catalysed by acetyl-CoA acyltransferase 1: CLAFUR5_03053, CLAFUR5_05468, CLAFUR5_09937.
  OPC4-CoA <=> trans-2-Enoyl-OPC4-CoA. OPC4-CoA + FAD <=> trans-2-Enoyl-OPC4-CoA + FADH2 (R07896, EC 1.3.3.6). Catalysed by acyl-CoA oxidase: CLAFUR5_01696, CLAFUR5_13467.
  3-Oxo-OPC4-CoA <=> (+)-7-Isojasmonic acid CoA. (+)-7-Isojasmonic acid CoA + Acetyl-CoA <=> CoA + 3-Oxo-OPC4-CoA (R07899, EC 2.3.1.16). Catalysed by acetyl-CoA acyltransferase 1: CLAFUR5_03053, CLAFUR5_05468, CLAFUR5_09937.
  4-Coumarate <=> p-Coumaroyl-CoA. ATP + 4-Coumarate + CoA <=> AMP + Diphosphate + p-Coumaroyl-CoA (R01616, EC 6.2.1.12). Catalysed by 4-coumarate--CoA ligase: CLAFUR5_00164, CLAFUR5_09107, CLAFUR5_12354.
  ent-Kaurene <=> Kaur-16-en-18-ol. ent-Kaurene + [Reduced NADPH---hemoprotein reductase] + Oxygen <=> Kaur-16-en-18-ol + [Oxidized NADPH---hemoprotein reductase] + H2O (R06291, EC 1.14.14.86). Catalysed by ent-kaurene oxidase: CLAFUR5_07314.
  Kaur-16-en-18-ol <=> Kaur-16-en-18-al. Kaur-16-en-18-ol + [Reduced NADPH---hemoprotein reductase] + Oxygen <=> Kaur-16-en-18-al + [Oxidized NADPH---hemoprotein reductase] + 2 H2O (R06292, EC 1.14.14.86). Catalysed by ent-kaurene oxidase: CLAFUR5_07314.
  Kaur-16-en-18-al <=> Kaur-16-en-18-oic acid. Kaur-16-en-18-al + [Reduced NADPH---hemoprotein reductase] + Oxygen <=> Kaur-16-en-18-oic acid + [Oxidized NADPH---hemoprotein reductase] + H2O (R06293, EC 1.14.14.86). Catalysed by ent-kaurene oxidase: CLAFUR5_07314.
  4-Hydroxybenzoate + all-trans-Polyprenyl diphosphate <=> 4-Hydroxy-3-polyprenylbenzoate. all-trans-Polyprenyl diphosphate + 4-Hydroxybenzoate <=> 4-Hydroxy-3-polyprenylbenzoate + Diphosphate (R05000, EC 2.5.1.39). Catalysed by 4-hydroxybenzoate polyprenyltransferase: CLAFUR5_13564.
  2-Methoxy-6-all-trans-polyprenyl-1,4-benzoquinol <=> 5-Methoxy-2-methyl-3-(all-trans-polyprenyl)benzene-1,4-diol. S-Adenosyl-L-methionine + 2-Methoxy-6-all-trans-polyprenyl-1,4-benzoquinol <=> S-Adenosyl-L-homocysteine + 5-Methoxy-2-methyl-3-(all-trans-polyprenyl)benzene-1,4-diol (R09737, EC 2.1.1.201). Catalysed by 2-methoxy-6-polyprenyl-1,4-benzoquinol methylase: CLAFUR5_00478.
  5-Methoxy-2-methyl-3-(all-trans-polyprenyl)benzene-1,4-diol <=> 3-Demethylubiquinol. 5-Methoxy-2-methyl-3-(all-trans-polyprenyl)benzene-1,4-diol + Reduced acceptor + Oxygen <=> 3-Demethylubiquinol + Acceptor + H2O (R12067, EC 1.14.99.60). Catalysed by 3-demethoxyubiquinol 3-hydroxylase: CLAFUR5_12018.
  D-Fructose 6-phosphate <=> D-Mannose 6-phosphate. D-Mannose 6-phosphate <=> D-Fructose 6-phosphate (R00772, EC 5.3.1.8). Catalysed by mannose-6-phosphate isomerase: CLAFUR5_00867, CLAFUR5_01039.
  D-Mannose 6-phosphate <=> D-Mannose 1-phosphate (R01818, EC 5.4.2.8). Catalysed by phosphomannomutase: CLAFUR5_12381.
  D-Mannose 1-phosphate <=> GDP-mannose. GTP + D-Mannose 1-phosphate <=> Diphosphate + GDP-mannose (R00885, EC 2.7.7.13). Catalysed by mannose-1-phosphate guanylyltransferase: CLAFUR5_02119, CLAFUR5_06504.
  L-Methionine <=> S-Adenosyl-L-methionine. Orthophosphate + Diphosphate + S-Adenosyl-L-methionine <=> ATP + L-Methionine + H2O (R00177, EC 2.5.1.6). Catalysed by S-adenosylmethionine synthetase: CLAFUR5_09619.
  L-Tryptophan <=> Tryptamine. L-Tryptophan <=> Tryptamine + CO2 (R00685, EC 4.1.1.105, 4.1.1.28). Catalysed by aromatic-L-amino-acid/L-tryptophan decarboxylase: CLAFUR5_02598, CLAFUR5_06503.
  Amylose <=> Starch (R02110, EC 2.4.1.18). Catalysed by 1,4-alpha-glucan branching enzyme: CLAFUR5_03698.
  p-Coumaroyl-CoA <=> Naringenin chalcone. p-Coumaroyl-CoA + 3 Malonyl-CoA <=> Naringenin chalcone + 4 CoA + 3 CO2 (R01613, EC 2.3.1.74). Catalysed by chalcone synthase: CLAFUR5_04816.
  Lycopene <=> gamma-Carotene (R05341, EC 5.5.1.19). Catalysed by 15-cis-phytoene synthase / lycopene beta-cyclase: CLAFUR5_14251.
  gamma-Carotene <=> beta-Carotene (R03824, EC 5.5.1.19). Catalysed by 15-cis-phytoene synthase / lycopene beta-cyclase: CLAFUR5_14251.
  L-Arogenate <=> L-Phenylalanine. L-Arogenate <=> L-Phenylalanine + H2O + CO2 (R00691, EC 4.2.1.51). Catalysed by prephenate dehydratase: CLAFUR5_07466.
  O-Acetyl-L-serine + Hydrogen sulfide <=> L-Cysteine. O-Acetyl-L-serine + Hydrogen sulfide <=> L-Cysteine + Acetate (R00897, EC 2.5.1.47). Catalysed by cysteine synthase: CLAFUR5_07086, CLAFUR5_08507; O-acetylhomoserine/O-acetylserine sulfhydrylase: CLAFUR5_11171, CLAFUR5_13419.
  p-Coumaroyl-CoA <=> Isoliquiritigenin. p-Coumaroyl-CoA + 3 Malonyl-CoA + NADPH + H+ <=> Isoliquiritigenin + 4 CoA + 3 CO2 + NADP+ + H2O (R06568, EC 2.3.1.170). Catalysed by chalcone synthase: CLAFUR5_04816.
  3-Dehydroshikimate <=> 3,4-Dihydroxybenzoate. 3-Dehydroshikimate <=> 3,4-Dihydroxybenzoate + H2O (R01627, EC 4.2.1.118). Catalysed by 3-dehydroshikimate dehydratase: CLAFUR5_10644.
  (R)-Mevalonate <=> Mevalonyl-CoA (R13751). Catalysed by mevalonyl-CoA ligase: CLAFUR5_12914.
  Anhydromevalonyl-CoA + N5-Hydroxy-L-ornithine => N5-Anhydromevalonyl-N5-hydroxy-L-ornithine. N5-Hydroxy-L-ornithine + Anhydromevalonyl-CoA <=> N5-Anhydromevalonyl-N5-hydroxy-L-ornithine + CoA (R13753, EC 2.3.1.-). Catalysed by N5-hydroxy-L-ornithine N5-transacylase: CLAFUR5_12917.
  L-Histidine => Hercynine. L-Histidine + 3 S-Adenosyl-L-methionine + H+ <=> Hercynine + 3 S-Adenosyl-L-homocysteine (R01169, EC 2.1.1.44). Catalysed by L-histidine Nalpha-methyltransferase / hercynylcysteine S-oxide synthase: CLAFUR5_11164.
  trans,trans-Farnesyl diphosphate <=> ditrans,polycis-Polyprenyl diphosphate. trans,trans-Farnesyl diphosphate + n Isopentenyl diphosphate <=> ditrans,polycis-Polyprenyl diphosphate + n Diphosphate (R05556, EC 2.5.1.87). Catalysed by ditrans,polycis-polyprenyl diphosphate synthase: CLAFUR5_06121; dehydrodolichyl diphosphate syntase complex subunit NUS1: CLAFUR5_00650.
  trans,trans-Farnesyl diphosphate <=> all-trans-Hexaprenyl diphosphate. trans,trans-Farnesyl diphosphate + 3 Isopentenyl diphosphate <=> all-trans-Hexaprenyl diphosphate + 3 Diphosphate (R09245, EC 2.5.1.83). Catalysed by hexaprenyl diphosphate synthase: CLAFUR5_09538.
  trans,trans-Farnesyl diphosphate <=> S-Farnesyl protein. trans,trans-Farnesyl diphosphate + Protein-cysteine <=> S-Farnesyl protein + Diphosphate (R09844, EC 2.5.1.58). Catalysed by protein farnesyltransferase subunit beta: CLAFUR5_06124; protein farnesyltransferase/geranylgeranyltransferase type-1 subunit alpha: CLAFUR5_04818.
  S-Farnesyl protein <=> Protein C-terminal S-farnesyl-L-cysteine. S-Farnesyl protein + H2O <=> Protein C-terminal S-farnesyl-L-cysteine + Peptide (R09845, EC 3.4.24.84). Catalysed by STE24 endopeptidase: CLAFUR5_04939; intramembrane prenyl-peptidase: CLAFUR5_03644.
  Protein C-terminal S-farnesyl-L-cysteine <=> Protein C-terminal S-farnesyl-L-cysteine methyl ester. S-Adenosyl-L-methionine + Protein C-terminal S-farnesyl-L-cysteine <=> S-Adenosyl-L-homocysteine + Protein C-terminal S-farnesyl-L-cysteine methyl ester (R04496, EC 2.1.1.100). Catalysed by protein-S-isoprenylcysteine O-methyltransferase: CLAFUR5_06442.
  Farnesylcysteine <=> 2-trans,6-trans-Farnesal. Farnesylcysteine + Oxygen + H2O <=> 2-trans,6-trans-Farnesal + L-Cysteine + Hydrogen peroxide (R09562, EC 1.8.3.5, 1.8.3.6). Catalysed by prenylcysteine oxidase / farnesylcysteine lyase: CLAFUR5_12645.
  Lanosterol <=> 4,4-Dimethyl-5alpha-cholesta-8,14,24-trien-3beta-ol. Lanosterol + 6 Reduced ferredoxin + 6 H+ + 3 Oxygen <=> 4,4-Dimethyl-5alpha-cholesta-8,14,24-trien-3beta-ol + Formate + 6 Oxidized ferredoxin + 4 H2O (R12323, EC 1.14.15.36). Catalysed by sterol 14alpha-demethylase: CLAFUR5_12471.
  Acyl-carrier protein + Malonyl-CoA <=> Malonyl-[acyl-carrier protein]. Malonyl-CoA + Acyl-carrier protein <=> CoA + Malonyl-[acyl-carrier protein] (R01626, EC 2.3.1.39). Catalysed by [acyl-carrier-protein] S-malonyltransferase: CLAFUR5_13543.
  Acetyl-CoA + Oxaloacetate <=> Citrate. ATP + Citrate + CoA <=> ADP + Orthophosphate + Acetyl-CoA + Oxaloacetate (R00352, EC 2.3.3.8). Catalysed by ATP citrate (pro-S)-lyase: CLAFUR5_11064, CLAFUR5_11065.
  Acetyl-CoA <=> Malonyl-CoA. ATP + Acetyl-CoA + HCO3- <=> ADP + Orthophosphate + Malonyl-CoA (R00742, EC 6.4.1.2). Catalysed by acetyl-CoA carboxylase / biotin carboxylase 1: CLAFUR5_06324.
  Acetaldehyde <=> Acetate. Acetaldehyde + NAD+ + H2O <=> Acetate + NADH + H+ (R00710, EC 1.2.1.3). Catalysed by aldehyde dehydrogenase (NAD+): CLAFUR5_00560, CLAFUR5_07030, CLAFUR5_09829, CLAFUR5_09988, CLAFUR5_11421, CLAFUR5_11981.
  Acetate <=> Acetyl-CoA. ATP + Acetate + CoA <=> AMP + Diphosphate + Acetyl-CoA (R00235, EC 6.2.1.1). Catalysed by acetyl-CoA synthetase: CLAFUR5_01294, CLAFUR5_04580.
  Propanoyl-CoA + Acetyl-CoA <=> 2-Methylacetoacetyl-CoA. Propanoyl-CoA + Acetyl-CoA <=> CoA + 2-Methylacetoacetyl-CoA (R00927, EC 2.3.1.16). Catalysed by acetyl-CoA acyltransferase 1: CLAFUR5_03053, CLAFUR5_05468, CLAFUR5_09937.
  cis-beta-D-Glucosyl-2-hydroxycinnamate <=> cis-2-Hydroxycinnamate. cis-beta-D-Glucosyl-2-hydroxycinnamate + H2O <=> cis-2-Hydroxycinnamate + D-Glucose (R04998, EC 3.2.1.21). Catalysed by beta-glucosidase: CLAFUR5_04563; beta-glucosidase: CLAFUR5_01503, CLAFUR5_02247, CLAFUR5_04544, CLAFUR5_05718, CLAFUR5_06055, CLAFUR5_08984, CLAFUR5_11034, CLAFUR5_11712, CLAFUR5_11785, CLAFUR5_11958, CLAFUR5_12211, CLAFUR5_12876, CLAFUR5_13727, CLAFUR5_14146.
  trans-Cinnamate <=> Cinnamoyl-CoA. ATP + trans-Cinnamate + CoA <=> AMP + Diphosphate + Cinnamoyl-CoA (R02255, EC 6.2.1.12). Catalysed by 4-coumarate--CoA ligase: CLAFUR5_00164, CLAFUR5_09107, CLAFUR5_12354.
  Caffeoyl-CoA <=> Eriodictyol chalcone. Caffeoyl-CoA + 3 Malonyl-CoA <=> Eriodictyol chalcone + 4 CoA + 3 CO2 (R07988, EC 2.3.1.74). Catalysed by chalcone synthase: CLAFUR5_04816.
  Very-long-chain acyl-CoA + Malonyl-CoA <=> Very-long-chain 3-oxoacyl-CoA. Very-long-chain acyl-CoA + Malonyl-CoA <=> Very-long-chain 3-oxoacyl-CoA + CO2 + CoA (R10825, EC 2.3.1.199). Catalysed by fatty acid elongase 3: CLAFUR5_07554.
  Malonyl-CoA <=> Dodecanoyl-[acyl-carrier protein]. Malonyl-CoA + Acetyl-CoA <=> Dodecanoyl-[acyl-carrier protein] (R11671). Catalysed by 3-oxoacyl-[acyl-carrier protein] reductase: CLAFUR5_02752, CLAFUR5_06409, CLAFUR5_10115, CLAFUR5_12872, CLAFUR5_14459; [acyl-carrier-protein] S-malonyltransferase: CLAFUR5_13543.
  4-Hydroxybenzoate + all-trans-Nonaprenyl diphosphate <=> 3-Nonaprenyl-4-hydroxybenzoate. all-trans-Nonaprenyl diphosphate + 4-Hydroxybenzoate <=> Diphosphate + 3-Nonaprenyl-4-hydroxybenzoate (R07273, EC 2.5.1.39). Catalysed by 4-hydroxybenzoate polyprenyltransferase: CLAFUR5_13564.
  Versicolorin B <=> Dihydrodemethylsterigmatocystin (R10480). Catalysed by NADPH-dependent reductase: CLAFUR5_14375; oxidoreductase AflX: CLAFUR5_10127, CLAFUR5_14279.
  L-Aspartate <=> Oxaloacetate. L-Aspartate + 2-Oxoglutarate <=> Oxaloacetate + L-Glutamate (R00355, EC 2.6.1.1). Catalysed by aspartate aminotransferase, cytoplasmic: CLAFUR5_07994, CLAFUR5_09486; aspartate aminotransferase, mitochondrial: CLAFUR5_01336.
  Oxaloacetate <=> Phosphoenolpyruvate. ATP + Oxaloacetate <=> ADP + Phosphoenolpyruvate + CO2 (R00341, EC 4.1.1.49). Catalysed by phosphoenolpyruvate carboxykinase (ATP): CLAFUR5_00702.
  Pyruvate <=> Phosphoenolpyruvate. ATP + Pyruvate <=> ADP + Phosphoenolpyruvate (R00200, EC 2.7.1.40). Catalysed by pyruvate kinase: CLAFUR5_02292.
  Pyruvate <=> Acetyl-CoA. Pyruvate + CoA + NAD+ <=> Acetyl-CoA + CO2 + NADH + H+ (R00209, EC 1.2.1.104). Catalysed by pyruvate dehydrogenase E1 component subunit alpha: CLAFUR5_06426; pyruvate dehydrogenase E1 component subunit beta: CLAFUR5_10032; dihydrolipoyl dehydrogenase: CLAFUR5_09149; pyruvate dehydrogenase E2 component (dihydrolipoyllysine-residue acetyltransferase): CLAFUR5_03674.
  Caffeate <=> Caffeoyl-CoA. ATP + Caffeate + CoA <=> AMP + Diphosphate + Caffeoyl-CoA (R01943, EC 6.2.1.12). Catalysed by 4-coumarate--CoA ligase: CLAFUR5_00164, CLAFUR5_09107, CLAFUR5_12354.
  Ferulate <=> Feruloyl-CoA. ATP + Ferulate + CoA <=> AMP + Diphosphate + Feruloyl-CoA (R02194, EC 6.2.1.12). Catalysed by 4-coumarate--CoA ligase: CLAFUR5_00164, CLAFUR5_09107, CLAFUR5_12354.
  Sinapyl alcohol <=> Syringyl lignin (R03919, EC 1.11.1.21). Catalysed by catalase-peroxidase: CLAFUR5_13336.
  Sinapate <=> Sinapoyl-CoA. ATP + Sinapate + CoA <=> AMP + Diphosphate + Sinapoyl-CoA (R02221, EC 6.2.1.12). Catalysed by 4-coumarate--CoA ligase: CLAFUR5_00164, CLAFUR5_09107, CLAFUR5_12354.
  5-Hydroxyferulic acid <=> 5-Hydroxyferuloyl-CoA. 5-Hydroxyferulic acid + CoA + ATP <=> 5-Hydroxyferuloyl-CoA + AMP + Diphosphate (R06583, EC 6.2.1.12). Catalysed by 4-coumarate--CoA ligase: CLAFUR5_00164, CLAFUR5_09107, CLAFUR5_12354.
  3,4-Dihydroxy-L-phenylalanine <=> Dopamine. 3,4-Dihydroxy-L-phenylalanine <=> Dopamine + CO2 (R02080, EC 4.1.1.28). Catalysed by aromatic-L-amino-acid/L-tryptophan decarboxylase: CLAFUR5_02598, CLAFUR5_06503.
  Dopamine <=> 3,4-Dihydroxyphenylacetaldehyde. Dopamine + H2O + Oxygen <=> 3,4-Dihydroxyphenylacetaldehyde + Ammonia + Hydrogen peroxide (R04300, EC 1.4.3.21, 1.4.3.4). Catalysed by monoamine oxidase: CLAFUR5_09624; primary-amine oxidase: CLAFUR5_04532, CLAFUR5_07095, CLAFUR5_09322, CLAFUR5_09617.
  L-Tyrosine <=> 3,4-Dihydroxy-L-phenylalanine. L-Tyrosine + Oxygen <=> 3,4-Dihydroxy-L-phenylalanine + H2O (R00731, EC 1.14.18.1). Catalysed by tyrosinase: CLAFUR5_02372, CLAFUR5_03570, CLAFUR5_07573, CLAFUR5_08075, CLAFUR5_09414, CLAFUR5_10589, CLAFUR5_10659, CLAFUR5_10868, CLAFUR5_12040, CLAFUR5_12946, CLAFUR5_13723, CLAFUR5_14224, CLAFUR5_14545.
  L-Tyrosine <=> 3-(4-Hydroxyphenyl)pyruvate. L-Tyrosine + 2-Oxoglutarate <=> 3-(4-Hydroxyphenyl)pyruvate + L-Glutamate (R00734, EC 2.6.1.1, 2.6.1.5, 2.6.1.57, 2.6.1.9). Catalysed by histidinol-phosphate aminotransferase: CLAFUR5_04244; aromatic amino acid aminotransferase I / 2-aminoadipate transaminase: CLAFUR5_06006, CLAFUR5_08181; aspartate aminotransferase, cytoplasmic: CLAFUR5_07994, CLAFUR5_09486; aspartate aminotransferase, mitochondrial: CLAFUR5_01336.
  L-Tyrosine <=> Tyramine. L-Tyrosine <=> Tyramine + CO2 (R00736, EC 4.1.1.28). Catalysed by aromatic-L-amino-acid/L-tryptophan decarboxylase: CLAFUR5_02598, CLAFUR5_06503.
  Tyramine <=> Dopamine. Tyramine + Oxygen + NADH + H+ <=> Dopamine + NAD+ + H2O (R02383, EC 1.14.18.1). Catalysed by tyrosinase: CLAFUR5_02372, CLAFUR5_03570, CLAFUR5_07573, CLAFUR5_08075, CLAFUR5_09414, CLAFUR5_10589, CLAFUR5_10659, CLAFUR5_10868, CLAFUR5_12040, CLAFUR5_12946, CLAFUR5_13723, CLAFUR5_14224, CLAFUR5_14545.
  Coniferyl alcohol <=> Guaiacyl lignin (R02596, EC 1.11.1.21). Catalysed by catalase-peroxidase: CLAFUR5_13336.
  4-Coumaryl alcohol <=> p-Hydroxyphenyl lignin (R04007, EC 1.11.1.21). Catalysed by catalase-peroxidase: CLAFUR5_13336.
  Geranylgeranyl diphosphate <=> all-trans-Hexaprenyl diphosphate. Geranylgeranyl diphosphate + 2 Isopentenyl diphosphate <=> all-trans-Hexaprenyl diphosphate + 2 Diphosphate (R09246, EC 2.5.1.82). Catalysed by hexaprenyl diphosphate synthase: CLAFUR5_09538.
  Dimethylallyl diphosphate <=> tRNA containing 6-isopentenyladenosine. Dimethylallyl diphosphate + tRNA adenine <=> Diphosphate + tRNA containing 6-isopentenyladenosine (R01122, EC 2.5.1.75). Catalysed by tRNA dimethylallyltransferase: CLAFUR5_03503.
  Menaquinone <=> Menaquinol. Menaquinone + H+ + NADH <=> Menaquinol + NAD+ (R02964, EC 1.6.5.2). Catalysed by NAD(P)H dehydrogenase (quinone): CLAFUR5_07881.
  Phylloquinol <=> Phylloquinone. Phylloquinone + NADH + H+ <=> Phylloquinol + NAD+ (R03816, EC 1.6.5.2). Catalysed by NAD(P)H dehydrogenase (quinone): CLAFUR5_07881.
  L-Glutamate <=> 2-Oxoglutarate. 2 L-Glutamate + NAD+ <=> L-Glutamine + 2-Oxoglutarate + NADH + H+ (R00093, EC 1.4.1.14). Catalysed by glutamate synthase (NADH): CLAFUR5_03176.
  2-Oxoglutarate <=> (R)-2-Hydroxybutane-1,2,4-tricarboxylate. Acetyl-CoA + H2O + 2-Oxoglutarate <=> (R)-2-Hydroxybutane-1,2,4-tricarboxylate + CoA (R00271, EC 2.3.3.14). Catalysed by homocitrate synthase: CLAFUR5_12241.
  (R)-2-Hydroxybutane-1,2,4-tricarboxylate <=> (Z)-But-1-ene-1,2,4-tricarboxylate. (R)-2-Hydroxybutane-1,2,4-tricarboxylate <=> (Z)-But-1-ene-1,2,4-tricarboxylate + H2O (R03444, EC 4.2.1.-). Catalysed by homoaconitase: CLAFUR5_14007.
  2-Oxoglutarate <=> Succinyl-CoA. 2-Oxoglutarate + CoA + NAD+ <=> Succinyl-CoA + CO2 + NADH + H+ (R08549, EC 1.2.1.105). Catalysed by 2-oxoglutarate dehydrogenase E1 component: CLAFUR5_05510; dihydrolipoyl dehydrogenase: CLAFUR5_09149; 2-oxoglutarate dehydrogenase E2 component (dihydrolipoamide succinyltransferase): CLAFUR5_12852.
  L-Glutamate <=> L-Glutamyl 5-phosphate. ATP + L-Glutamate <=> ADP + L-Glutamyl 5-phosphate (R00239, EC 2.7.2.11). Catalysed by glutamate 5-kinase: CLAFUR5_07912.
  L-Glutamate <=> N-Acetyl-L-glutamate. Acetyl-CoA + L-Glutamate <=> CoA + N-Acetyl-L-glutamate (R00259, EC 2.3.1.1). Catalysed by amino-acid N-acetyltransferase: CLAFUR5_08213; glutamate N-acetyltransferase / amino-acid N-acetyltransferase: CLAFUR5_07564.
  N-Acetyl-L-glutamate <=> N-Acetyl-L-glutamate 5-phosphate. ATP + N-Acetyl-L-glutamate <=> ADP + N-Acetyl-L-glutamate 5-phosphate (R02649, EC 2.7.2.8). Catalysed by N-acetyl-gamma-glutamyl-phosphate reductase / acetylglutamate kinase: CLAFUR5_00685.
  Uroporphyrinogen I <=> Coproporphyrinogen I. Uroporphyrinogen I <=> Coproporphyrinogen I + 4 CO2 (R04972, EC 4.1.1.37). Catalysed by uroporphyrinogen decarboxylase: CLAFUR5_08701.
  Coproporphyrinogen III <=> Coproporphyrin III. Coproporphyrinogen III + 3 Oxygen <=> Coproporphyrin III + 3 Hydrogen peroxide (R04178, EC 1.3.3.15). Catalysed by protoporphyrinogen/coproporphyrinogen III oxidase: CLAFUR5_08948.
  Heme <=> Heme O. Heme + H2O + trans,trans-Farnesyl diphosphate <=> Heme O + Diphosphate (R07411, EC 2.5.1.141). Catalysed by heme o synthase: CLAFUR5_02070.
  Heme O <=> Heme A. Heme O + H2O + 2 Acceptor <=> Heme A + 2 Reduced acceptor (R07412, EC 1.17.99.9). Catalysed by heme a synthase: CLAFUR5_01549.
  3-Phospho-D-glycerate <=> 3-Phospho-D-glyceroyl phosphate. ATP + 3-Phospho-D-glycerate <=> ADP + 3-Phospho-D-glyceroyl phosphate (R01512, EC 2.7.2.3). Catalysed by phosphoglycerate kinase: CLAFUR5_00069.
  3-Phospho-D-glycerate <=> 3-Phosphonooxypyruvate. 3-Phospho-D-glycerate + NAD+ <=> 3-Phosphonooxypyruvate + NADH + H+ (R01513, EC 1.1.1.95). Catalysed by D-3-phosphoglycerate dehydrogenase / 2-oxoglutarate reductase: CLAFUR5_00018, CLAFUR5_07453.
  L-Serine <=> Pyruvate. L-Serine <=> Pyruvate + Ammonia (R00220, EC 4.3.1.17, 4.3.1.19). Catalysed by threonine dehydratase: CLAFUR5_01797, CLAFUR5_04058; L-serine/L-threonine ammonia-lyase: CLAFUR5_05115, CLAFUR5_13281.
  L-Serine <=> O-Phospho-L-serine. O-Phospho-L-serine + H2O <=> L-Serine + Orthophosphate (R00582, EC 3.1.3.3). Catalysed by phosphoserine phosphatase: CLAFUR5_14494.
  O-Phospho-L-serine <=> 3-Phosphonooxypyruvate. O-Phospho-L-serine + 2-Oxoglutarate <=> 3-Phosphonooxypyruvate + L-Glutamate (R04173, EC 2.6.1.52). Catalysed by phosphoserine aminotransferase: CLAFUR5_03231.
  L-Serine <=> L-Cysteine. L-Serine + Hydrogen sulfide <=> L-Cysteine + H2O (R00891, EC 4.2.1.22). Catalysed by cystathionine beta-synthase: CLAFUR5_07789.
  L-Serine <=> L-Cystathionine. L-Serine + L-Homocysteine <=> L-Cystathionine + H2O (R01290, EC 4.2.1.22). Catalysed by cystathionine beta-synthase: CLAFUR5_07789.
  L-Cystathionine <=> L-Cysteine. L-Cystathionine + H2O <=> L-Cysteine + Ammonia + 2-Oxobutanoate (R01001, EC 4.4.1.1). Catalysed by cystathionine gamma-lyase: CLAFUR5_02181.
  L-Cystathionine <=> L-Homocysteine. L-Cystathionine + H2O <=> L-Homocysteine + Ammonia + Pyruvate (R01286, EC 4.4.1.13). Catalysed by cysteine-S-conjugate beta-lyase: CLAFUR5_08527.
  2-Oxo-5-methylthiopentanoic acid <=> Homomethionine. 2-Oxo-5-methylthiopentanoic acid + L-Amino acid <=> Homomethionine + 2-Oxo acid (R08622, EC 2.6.1.-). Catalysed by branched-chain amino acid aminotransferase: CLAFUR5_00431, CLAFUR5_04800, CLAFUR5_06231, CLAFUR5_13836.
  L-Homocysteine <=> L-Methionine. 5-Methyltetrahydropteroyltri-L-glutamate + L-Homocysteine <=> Tetrahydropteroyltri-L-glutamate + L-Methionine (R04405, EC 2.1.1.14). Catalysed by 5-methyltetrahydropteroyltriglutamate--homocysteine methyltransferase: CLAFUR5_13698.
  L-Homocysteine <=> L-Methionine. S-Methyl-L-methionine + L-Homocysteine <=> 2 L-Methionine (R11063, EC 2.1.1.10). Catalysed by homocysteine S-methyltransferase: CLAFUR5_01007.
  D-Glycerate <=> 2-Phospho-D-glycerate. D-Glycerate + ATP <=> 2-Phospho-D-glycerate + ADP (R08572, EC 2.7.1.165). Catalysed by glycerate 2-kinase: CLAFUR5_12132.
  2-Phospho-D-glycerate <=> Phosphoenolpyruvate. 2-Phospho-D-glycerate <=> Phosphoenolpyruvate + H2O (R00658, EC 4.2.1.11). Catalysed by enolase 1/2/3: CLAFUR5_04703.
  2-Phospho-D-glycerate <=> 3-Phospho-D-glycerate (R01518, EC 5.4.2.11, 5.4.2.12). Catalysed by 2,3-bisphosphoglycerate-dependent phosphoglycerate mutase: CLAFUR5_12746; 2,3-bisphosphoglycerate-independent phosphoglycerate mutase: CLAFUR5_12869.
  Ammonia <=> L-Glutamine. L-Glutamine + H2O <=> L-Glutamate + Ammonia (R00256, EC 6.3.5.5). Catalysed by carbamoyl-phosphate synthase large subunit: CLAFUR5_08500; carbamoyl-phosphate synthase small subunit: CLAFUR5_06107.
  L-Proline <=> (S)-1-Pyrroline-5-carboxylate. L-Proline + NAD+ <=> (S)-1-Pyrroline-5-carboxylate + NADH + H+ (R01248, EC 1.5.1.2). Catalysed by pyrroline-5-carboxylate reductase: CLAFUR5_00010, CLAFUR5_06073, CLAFUR5_08795, CLAFUR5_09492.
  L-Proline <=> (S)-1-Pyrroline-5-carboxylate. L-Proline + NADP+ <=> (S)-1-Pyrroline-5-carboxylate + NADPH + H+ (R01251, EC 1.5.1.2). Catalysed by pyrroline-5-carboxylate reductase: CLAFUR5_00010, CLAFUR5_06073, CLAFUR5_08795, CLAFUR5_09492.
  ATP + Glycerol <=> ADP + sn-Glycerol 3-phosphate (R00847, EC 2.7.1.30). Catalysed by glycerol kinase: CLAFUR5_05492, CLAFUR5_06197.
  Links sn-Glycerol 3-phosphate and Glycerol. sn-Glycerol 3-phosphate + H2O <=> Glycerol + Orthophosphate (R00841, EC 3.1.3.21). Catalysed by glycerol-1-phosphatase: CLAFUR5_00734.
  ATP + Glycerone <=> ADP + Glycerone phosphate (R01011, EC 2.7.1.29). Catalysed by triose/dihydroxyacetone kinase / FAD-AMP lyase (cyclizing): CLAFUR5_01064, CLAFUR5_03250, CLAFUR5_08051, CLAFUR5_08191.
  ADP <=> ATP. ATP + H2O <=> ADP + Orthophosphate (R00086, EC 3.6.1.5). Catalysed by Golgi apyrase: CLAFUR5_11570.
  Links 1-Acylglycerol and Glycerol. 1-Acylglycerol + H2O <=> Glycerol + Fatty acid (R01351, EC 3.1.1.23). Catalysed by acylglycerol lipase: CLAFUR5_01837.
  Links D-Glyceraldehyde and D-Glycerate. D-Glyceraldehyde + NAD+ + H2O <=> D-Glycerate + NADH + H+ (R01752, EC 1.2.1.3). Catalysed by aldehyde dehydrogenase (NAD+): CLAFUR5_00560, CLAFUR5_07030, CLAFUR5_09829, CLAFUR5_09988, CLAFUR5_11421, CLAFUR5_11981.
  Links Triacylglycerol and 1,2-Diacyl-sn-glycerol. Triacylglycerol + H2O <=> 1,2-Diacyl-sn-glycerol + Fatty acid (R02250, EC 3.1.1.3). Catalysed by triacylglycerol lipase: CLAFUR5_12068; TAG lipase / steryl ester hydrolase / phospholipase A2 / LPA acyltransferase: CLAFUR5_01583; lipase ATG15: CLAFUR5_10041.
  1,2-Diacyl-sn-glycerol <=> Phosphatidate. Phosphatidate + H2O <=> 1,2-Diacyl-sn-glycerol + Orthophosphate (R02239, EC 3.1.3.4). Catalysed by phosphatidate phosphatase LPIN: CLAFUR5_11807; diacylglycerol diphosphate phosphatase / phosphatidate phosphatase: CLAFUR5_01665.
  CDP-diacylglycerol <=> Phosphatidylserine. CDP-diacylglycerol + L-Serine <=> CMP + Phosphatidylserine (R01800, EC 2.7.8.8). Catalysed by CDP-diacylglycerol---serine O-phosphatidyltransferase: CLAFUR5_12890.
  Phosphatidylserine <=> Phosphatidylethanolamine. Phosphatidylserine <=> Phosphatidylethanolamine + CO2 (R02055, EC 4.1.1.65). Catalysed by phosphatidylserine decarboxylase: CLAFUR5_00473, CLAFUR5_02404, CLAFUR5_02684, CLAFUR5_06017.
  Phosphatidylethanolamine <=> Phosphatidate. Phosphatidylethanolamine + H2O <=> Ethanolamine + Phosphatidate (R02051, EC 3.1.4.4). Catalysed by phospholipase D1/2: CLAFUR5_02995, CLAFUR5_03634, CLAFUR5_04374.
  Phosphatidate <=> CDP-diacylglycerol. CTP + Phosphatidate <=> Diphosphate + CDP-diacylglycerol (R01799, EC 2.7.7.41). Catalysed by phosphatidate cytidylyltransferase: CLAFUR5_02693.
  Phosphatidylcholine <=> Phosphatidate. Phosphatidylcholine + H2O <=> Phosphatidate + Choline (R01310, EC 3.1.4.4). Catalysed by phospholipase D1/2: CLAFUR5_02995, CLAFUR5_03634, CLAFUR5_04374.
  Phosphatidate <=> 1-Acyl-sn-glycerol 3-phosphate. Phosphatidate + CoA <=> 1-Acyl-sn-glycerol 3-phosphate + Acyl-CoA (R02241, EC 2.3.1.51). Catalysed by lysophosphatidate acyltransferase: CLAFUR5_06190; lysophospholipid acyltransferase: CLAFUR5_07121; TAG lipase / steryl ester hydrolase / phospholipase A2 / LPA acyltransferase: CLAFUR5_01583; 1-acylglycerol-3-phosphate O-acyltransferase: CLAFUR5_06579.
  Links 1,2-Diacyl-sn-glycerol and Triacylglycerol. Phospholipid + 1,2-Diacyl-sn-glycerol <=> Lysophospholipid + Triacylglycerol (R05333, EC 2.3.1.158). Catalysed by phospholipid:diacylglycerol acyltransferase: CLAFUR5_09068.
  Links Triacylglycerol and 1,2-Diacyl-sn-glycerol. Triacylglycerol + CoA <=> 1,2-Diacyl-sn-glycerol + Acyl-CoA (R02251, EC 2.3.1.20). Catalysed by diacylglycerol O-acyltransferase 1: CLAFUR5_06359.
  1,2-Diacyl-sn-glycerol <=> Phosphatidate. CTP + 1,2-Diacyl-sn-glycerol <=> CDP + Phosphatidate (R09944, EC 2.7.1.174). Catalysed by diacylglycerol kinase (CTP): CLAFUR5_04245.
  Phosphatidylcholine <=> (9Z,12Z,15Z)-Octadecatrienoic acid. Phosphatidylcholine + H2O <=> 1-Acyl-sn-glycero-3-phosphocholine + (9Z,12Z,15Z)-Octadecatrienoic acid (R07859, EC 3.1.1.4). Catalysed by secretory phospholipase A2: CLAFUR5_02262; TAG lipase / steryl ester hydrolase / phospholipase A2 / LPA acyltransferase: CLAFUR5_01583; cytosolic phospholipase A2: CLAFUR5_00735, CLAFUR5_02545.
  Phosphatidylethanolamine <=> Phosphatidyl-N-methylethanolamine. S-Adenosyl-L-methionine + Phosphatidylethanolamine <=> S-Adenosyl-L-homocysteine + Phosphatidyl-N-methylethanolamine (R02056, EC 2.1.1.17). Catalysed by phosphatidylethanolamine/phosphatidyl-N-methylethanolamine N-methyltransferase: CLAFUR5_01240; phosphatidylethanolamine N-methyltransferase: CLAFUR5_11182.
  Phosphatidyl-N-methylethanolamine <=> Phosphatidyl-N-dimethylethanolamine. S-Adenosyl-L-methionine + Phosphatidyl-N-methylethanolamine <=> S-Adenosyl-L-homocysteine + Phosphatidyl-N-dimethylethanolamine (R03424, EC 2.1.1.71). Catalysed by phosphatidylethanolamine/phosphatidyl-N-methylethanolamine N-methyltransferase: CLAFUR5_01240.
  Phosphatidyl-N-dimethylethanolamine <=> Phosphatidylcholine. S-Adenosyl-L-methionine + Phosphatidyl-N-dimethylethanolamine <=> S-Adenosyl-L-homocysteine + Phosphatidylcholine (R01320, EC 2.1.1.71). Catalysed by phosphatidylethanolamine/phosphatidyl-N-methylethanolamine N-methyltransferase: CLAFUR5_01240.
